One subsystem of EMBL GEMs Pseudomonas monteilii USDA ARS USMARC 56711, a genome-scale metabolic model of Pseudomonas monteilii USDA ARS USMARC 56711: 24 reactions and 3 genes.
The model file names no subsystems; reactions are grouped by the subsystem or pathway that their identifiers have in BiGG, VMH, KEGG or MetaCyc, so a group may be only a fragment of its pathway.

reaction | equation | compartment | EC | gene rule | PMID
3 Hydroxyacyl ACPCoA Transacylase | (R)-3-Hydroxydecanoyl-[acyl-carrier protein] + CoA <-> Acyl carrier protein + (R)-Hydroxydecanoyl-CoA | cytosol | - | - | -
3 Hydroxyacyl ACPCoA Transacylase | (R)-3-Hydroxydodecanoyl-[acyl-carrier protein] + CoA <-> Acyl carrier protein + (R)-3-Hydroxydodecanoyl-CoA | cytosol | - | - | -
3 Hydroxyacyl ACPCoA Transacylase | (R)-3-Hydroxytetradecanoyl-[acyl-carrier protein] + CoA <-> Acyl carrier protein + (R)-3-hydroxytetradecanoyl-coa | cytosol | - | - | -
3 Hydroxyacyl ACPCoA Transacylase | (R)-3-Hydroxyhexanoyl-[acyl-carrier protein] + CoA <-> Acyl carrier protein + (R)-Hydroxyhexanoyl-CoA | cytosol | - | - | -
3 Hydroxyacyl ACPCoA Transacylase | (R)-3-Hydroxyoctanoyl-[acyl-carrier protein] + CoA <-> Acyl carrier protein + (R)-Hydroxyoctanoyl-CoA | cytosol | - | - | -
PHAPC80 | (R)-Hydroxyoctanoyl-CoA + Medium-chain length Polyhydroxyalkanoate growing. -> CoA + C8:0-Medium-chain length Polyhydroxyalkanoate. | cytosol | - | WP_060395225.1 | -
DPHAPC80 | CoA + C8:0-Medium-chain length Polyhydroxyalkanoate. -> (R)-Hydroxyoctanoyl-CoA + Medium-chain length Polyhydroxyalkanoate growing. | cytosol | - | WP_060395226.1 | -
3R  3 Hydroxyacyl CoANADP oxidoreductase | 3-Oxooctanoyl-CoA + H+ + NADPH <-> NADP+ + (R)-Hydroxyoctanoyl-CoA | cytosol | 1.1.1.36 | WP_060394500.1 | -
PHAPC100 | (R)-Hydroxydecanoyl-CoA + Medium-chain length Polyhydroxyalkanoate growing. -> CoA + C10:0-Medium-chain length Polyhydroxyalkanoate. | cytosol | - | WP_060395225.1 | -
DPHAPC100 | CoA + C10:0-Medium-chain length Polyhydroxyalkanoate. -> (R)-Hydroxydecanoyl-CoA + Medium-chain length Polyhydroxyalkanoate growing. | cytosol | - | WP_060395226.1 | -
3R  3 Hydroxyacyl CoANADP oxidoreductase | 3-Oxodecanoyl-CoA + H+ + NADPH <-> NADP+ + (R)-Hydroxydecanoyl-CoA | cytosol | 1.1.1.36 | WP_060394500.1 | -
PHAPC120 | (R)-3-Hydroxydodecanoyl-CoA + Medium-chain length Polyhydroxyalkanoate growing. -> CoA + C12:0-Medium-chain length Polyhydroxyalkanoate. | cytosol | - | WP_060395225.1 | -
DPHAPC120 | CoA + C12:0-Medium-chain length Polyhydroxyalkanoate. -> (R)-3-Hydroxydodecanoyl-CoA + Medium-chain length Polyhydroxyalkanoate growing. | cytosol | - | WP_060395226.1 | -
R  Hydroxyacyl CoANADP oxidoreductase | 3-Oxododecanoyl-CoA + H+ + NADPH <-> NADP+ + (R)-3-Hydroxydodecanoyl-CoA | cytosol | - | WP_060394500.1 | -
PHAPC121 | (R)-Hydroxydodecanoyl-5-en-CoA + Medium-chain length Polyhydroxyalkanoate growing. -> CoA + C12:1-Medium-chain length Polyhydroxyalkanoate. | cytosol | - | WP_060395225.1 | -
DPHAPC121 | CoA + C12:1-Medium-chain length Polyhydroxyalkanoate. -> (R)-Hydroxydodecanoyl-5-en-CoA + Medium-chain length Polyhydroxyalkanoate growing. | cytosol | - | WP_060395226.1 | -
PHAPC140 | (R)-3-hydroxytetradecanoyl-coa + Medium-chain length Polyhydroxyalkanoate growing. -> CoA + C14:0-Medium-chain length Polyhydroxyalkanoate. | cytosol | - | WP_060395225.1 | -
DPHAPC140 | CoA + C14:0-Medium-chain length Polyhydroxyalkanoate. -> (R)-3-hydroxytetradecanoyl-coa + Medium-chain length Polyhydroxyalkanoate growing. | cytosol | - | WP_060395226.1 | -
3R  3 Hydroxyacyl CoANADP oxidoreductase | 3-Oxotetradecanoyl-CoA + H+ + NADPH <-> NADP+ + (R)-3-hydroxytetradecanoyl-coa | cytosol | 1.1.1.36 | WP_060394500.1 | -
PHAPC141 | (R)-3-hydroxy-cis-myristol-7-eoyl-CoA + Medium-chain length Polyhydroxyalkanoate growing. -> CoA + C14:1-Medium-chain length Polyhydroxyalkanoate. | cytosol | - | WP_060395225.1 | -
DPHAPC141 | CoA + C14:1-Medium-chain length Polyhydroxyalkanoate. -> (R)-3-hydroxy-cis-myristol-7-eoyl-CoA + Medium-chain length Polyhydroxyalkanoate growing. | cytosol | - | WP_060395226.1 | -
PHAPC60 | (R)-Hydroxyhexanoyl-CoA + Medium-chain length Polyhydroxyalkanoate growing. -> CoA + C6:0-Medium-chain length Polyhydroxyalkanoate | cytosol | - | WP_060395225.1 | -
DPHAPC60 | CoA + C6:0-Medium-chain length Polyhydroxyalkanoate -> (R)-Hydroxyhexanoyl-CoA + Medium-chain length Polyhydroxyalkanoate growing. | cytosol | - | WP_060395226.1 | -
3R  3 Hydroxyacyl CoANADP oxidoreductase | 3-Oxohexanoyl-CoA + H+ + NADPH <-> NADP+ + (R)-Hydroxyhexanoyl-CoA | cytosol | 1.1.1.36 | WP_060394500.1 | -

Subsystem: PHAs Metabolism